Purine metabolism (De novo) in an organism or community that the file does not name
Subsystem of SRR9221959.asm1 (Gibbons-Lab/2021_microbiome_course_data), a genome-scale metabolic model of an organism or community that the file does not name. It holds 3 reactions and 4 genes.
The model file names no subsystems; reactions are grouped by the subsystem or pathway that their identifiers have in BiGG, VMH, KEGG or MetaCyc, so a group may be only a fragment of its pathway.

- ATP + Glycine + 5-Phospho-beta-D-ribosylamine <-> ADP + N1-(5-Phospho-D-ribosyl)glycinamide + H+ + Phosphate in the cytosol. Phosphoribosylamine---glycine ligase (EC 6.3.4.13), encoded by k79_50_84.
- ATP + 2-(Formamido)-N1-(5-phospho-D-ribosyl)acetamidine -> ADP + 5-amino-1-(5-phospho-D-ribosyl)imidazole + Phosphate + H+ in the cytosol. Phosphoribosylformylglycinamidine cyclo-ligase (EC 6.3.3.1), encoded by k79_50_81.
- 5-amino-1-(5-phospho-D-ribosyl)imidazole + ATP + CO2 + H2O -> 5-amino-1-(5-phospho-D-ribosyl)imidazole-4-carboxylate + ADP + 2 H+ + Phosphate in the cytosol. Phosphoribosylaminoimidazole carboxylase  ATP dependent, encoded by k79_50_76 and k79_50_77.

Genes: k79_50_76, k79_50_77, k79_50_84, k79_50_81